Lysine degradation in Sphingobium sp. SYK-6
Subsystem of Path2Models BMID000000140477, a genome-scale metabolic model of Sphingobium sp. SYK-6. It holds 6 reactions and 14 genes.
The model assigns no subsystems; reactions are grouped by the KEGG pathway of their KEGG reaction, so a group may be only a fragment of its pathway. Arrows are two-way because the pipeline did not curate directions.

- H2O + crotonoyl-CoA(4-) <=> (S)-3-hydroxybutanoyl-CoA(4-) in the intracellular. (S)-3-Hydroxybutanoyl-CoA hydro-lyase (EC 4.2.1.-, 4.2.1.116, 4.2.1.17, 4.2.1.55), encoded by SLG_15980 or SLG_21380 or MetaCyc_GI2Q_773_MONOMER or MetaCyc_GI2Q_1614_MONOMER or MetaCyc_GI2Q_2510_MONOMER or MetaCyc_GI2Q_3550_MONOMER.
- H(+) + NADH(2-) + acetoacetyl-CoA(4-) <=> (S)-3-hydroxybutanoyl-CoA(4-) + NAD(+) in the intracellular. (S)-3-Hydroxybutanoyl-CoA:NAD+ oxidoreductase (EC 1.1.1.157, 1.1.1.211, 1.1.1.35), encoded by SLG_21380 or SLG_03210.
- H2O + L-saccharopine + NAD(+) <=> H(+) + NADH(2-) + allysine zwitterion + L-glutamate in the intracellular. N6-(L-1,3-Dicarboxypropyl)-L-lysine:NAD+ oxidoreductase (EC 1.5.1.9), encoded by MetaCyc_GI2Q_2478_MONOMER.
- CoA + acetoacetyl-CoA(4-) <=> 2 acetyl-CoA(4-) in the intracellular. Acetyl-CoA:acetyl-CoA C-acetyltransferase (EC 2.3.1.16, 2.3.1.9), encoded by SLG_21370 or SLG_24630 or SLG_24730 or SLG_31440.
- 2 H(+) + 2-oxoadipate(2-) + Enzyme N6-(lipoyl)lysine <=> CO(2) + [Dihydrolipoyllysine-residue succinyltransferase] S-glutaryldihydrolipoyllysine in the intracellular. 2-Oxoadipate:lipoamde 2-oxidoreductase(decarboxylating and acceptor-succinylating) (EC 1.2.4.2), encoded by SLG_00730.
- dihydrolipoylprotein + glutaryl-CoA(5-) <=> CoA + [Dihydrolipoyllysine-residue succinyltransferase] S-glutaryldihydrolipoyllysine in the intracellular. Glutaryl-CoA:dihydrolipoamide S-succinyltransferase (EC 2.3.1.61), encoded by SLG_00740.

Genes: SLG_21380, SLG_03210, SLG_15980, MetaCyc_GI2Q_773_MONOMER, MetaCyc_GI2Q_1614_MONOMER, MetaCyc_GI2Q_2510_MONOMER, MetaCyc_GI2Q_3550_MONOMER, SLG_21370, SLG_24630, SLG_24730, SLG_31440, SLG_00730, SLG_00740, MetaCyc_GI2Q_2478_MONOMER